Cardiolipin Biosynthesis CL(18:4(6Z,9Z,12Z,15Z)/18:2(9Z,12Z)/20:4(5Z,8Z,11Z,14Z)/14:0) (SMP0660536)

Organism: Rattus norvegicus
Category: Metabolite Pathway / Metabolic
Propagated by homology from S

Summary:
Cardiolipin (CL) is an important component of the inner mitochondrial membrane where it constitutes about 20% of the total lipid composition. It is essential for the optimal function of numerous enzymes that are involved in mitochondrial energy metabolism (Wikipedia). Cardiolipin biosynthesis occurs mainly in the mitochondria, but there also exists an alternative synthesis route for CDP-diacylglycerol that takes place in the endoplasmic reticulum. This second route may supplement this pathway. All membrane-localized enzymes are coloured dark green in the image. First, dihydroxyacetone phosphate (or glycerone phosphate) from glycolysis is used by the cytosolic enzyme glycerol-3-phosphate dehydrogenase [NAD(+)] to synthesize sn-glycerol 3-phosphate. Second, the mitochondrial outer membrane enzyme glycerol-3-phosphate acyltransferase esterifies an acyl-group to the sn-1 position of sn-glycerol 3-phosphate to form 1-acyl-sn-glycerol 3-phosphate (lysophosphatidic acid or LPA). Third, the enzyme 1-acyl-sn-glycerol-3-phosphate acyltransferase converts LPA into phosphatidic acid (PA or 1,2-diacyl-sn-glycerol 3-phosphate) by esterifying an acyl-group to the sn-2 position of the glycerol backbone. PA is then transferred to the inner mitochondrial membrane to continue cardiolipin synthesis. Fourth, magnesium-dependent phosphatidate cytidylyltransferase catalyzes the conversion of PA into CDP-diacylglycerol. Fifth, CDP-diacylglycerol--glycerol-3-phosphate 3-phosphatidyltransferase synthesizes phosphatidylglycerophosphate (PGP). Sixth, phosphatidylglycerophosphatase and protein-tyrosine phosphatase dephosphorylates PGP to form phosphatidylglycerol (PG). Last, cardiolipin synthase catalyzes the synthesis of cardiolipin by transferring a phosphatidyl group from a second CDP-diacylglycerol to PG. It requires a divalent metal cation cofactor.

References:
PMID 15057822, PMID 22673903, PMID 15489334, PMID 15632090